AGORA2 Salmonella enterica subsp enterica serovar Enteritidis str CDC 2010K 1010: Galactose metabolism
Organism: Salmonella enterica subsp enterica serovar Enteritidis str CDC 2010K 1010
9 reactions and 10 genes.

1. galactonate dehydratase, EC 4.2.1.6
   D-Galactonate → 2-Dehydro-3-deoxy-D-galactonate + H2O  (cytosol)
   Genes: SEEE1010_RS42465

2. 2-dehydro-3-deoxygalactonokinase, EC 2.7.1.58
   2-Dehydro-3-deoxy-D-galactonate + ATP → 2-Dehydro-3-deoxy-D-galactonate 6-phosphate + ADP + H+  (cytosol)
   Genes: SEEE1010_RS42455

3. 2-dehydro-3-deoxy-6-phosphogalactonate aldolase, EC 4.1.2.21
   2-Dehydro-3-deoxy-D-galactonate 6-phosphate ⇌ Glyceraldehyde 3-phosphate + Pyruvate  (cytosol)
   Genes: SEEE1010_RS42460

4. Galactokinase, EC 2.7.1.6
   ATP + D-Galactose → ADP + D-galactopyranose 1-phosphate + H+  (cytosol)
   Genes: SEEE1010_RS39545

5. Galactose-1-Phosphate Uridylyltransferase, EC 2.7.7.10, 2.7.7.64
   D-galactopyranose 1-phosphate + H+ + UTP ⇌ Diphosphate + UDP-D-galactose(2-)  (cytosol)
   Genes: SEEE1010_RS39540

6. UDPglucose 4-Epimerase, EC 5.1.3.2
   UDPglucose ⇌ UDP-D-galactose(2-)  (cytosol)
   Genes: SEEE1010_RS39535 or SEEE1010_RS29740

7. UDPglucose-Hexose-1-Phosphate Uridylyltransferase, EC 2.7.7.12
   D-galactopyranose 1-phosphate + UDPglucose ⇌ D-Glucose 1-phosphate + UDP-D-galactose(2-)  (cytosol)

8. UTP-Glucose-1-Phosphate Uridylyltransferase, EC 2.7.7.9
   D-Glucose 1-phosphate + H+ + UTP ⇌ Diphosphate + UDPglucose  (cytosol)
   Genes: SEEE1010_RS43635 or SEEE1010_RS29695

9. Galactitol-1-phosphate dehydrogenase, EC 1.1.1.251
   Galactitol 1-phosphate + NAD+ ⇌ H+ + NADH + D-Tagatose 6-phosphate  (cytosol)
   Genes: SEEE1010_RS34445